Polyketide sugar unit biosynthesis in Escherichia coli (strain B / BL21-DE3)
Subsystem of Path2Models BMID000000142338, a genome-scale metabolic model of Escherichia coli (strain B / BL21-DE3). It holds 4 reactions and 12 genes.
The model assigns no subsystems; reactions are grouped by the KEGG pathway of their KEGG reaction, so a group may be only a fragment of its pathway. Arrows are two-way because the pipeline did not curate directions.

reaction | equation | compartment | EC | gene rule | PMID
dTDP-6-deoxy-L-talose:NADP+ 4-oxidoreductase | H(+) + dTDP-4-dehydro-6-deoxy-L-mannose(2-) + NADPH ⇌ NADP(+) + dTDP-6-deoxy-beta-L-mannose | intracellular | 1.1.1.133, 1.1.1.134 | ECD_01946 or MetaCyc_GIYE_1969_MONOMER | -
dTDP-4-dehydro-6-deoxy-D-glucose 3,5-epimerase | dTDP-4-dehydro-6-deoxy-L-mannose(2-) ⇌ dTDP-4-dehydro-6-deoxy-alpha-D-glucose | intracellular | 5.1.3.13 | ECD_01944 or MetaCyc_GIYE_1967_MONOMER | -
dTDPglucose 4,6-hydro-lyase | H2O + dTDP-4-dehydro-6-deoxy-alpha-D-glucose ⇌ dTDP-alpha-D-glucose | intracellular | 4.2.1.46 | ECD_01947 or ECD_03666 or MetaCyc_GIYE_1970_MONOMER or MetaCyc_GIYE_3693_MONOMER | -
dTTP:alpha-D-glucose-1-phosphate thymidylyltransferase | H(+) + diphosphate(3-) + dTDP-alpha-D-glucose ⇌ H(+) + dTTP(3-) + alpha-D-glucose 1-phosphate(2-) | intracellular | 2.7.7.24, 2.7.7.33 | ECD_01945 or ECD_03667 or MetaCyc_GIYE_1968_MONOMER or MetaCyc_GIYE_3694_MONOMER | -

Genes: ECD_01946, MetaCyc_GIYE_1969_MONOMER, ECD_01944, MetaCyc_GIYE_1967_MONOMER, ECD_01947, ECD_03666, MetaCyc_GIYE_1970_MONOMER, MetaCyc_GIYE_3693_MONOMER, ECD_01945, ECD_03667, MetaCyc_GIYE_1968_MONOMER, MetaCyc_GIYE_3694_MONOMER